. (ModelSEED/MicrobiomeNotebooks), a genome-scale metabolic model of [Clostridium] scindens ATCC 35704: subsystems with one or two reactions
The model file names no subsystems; reactions are grouped by the subsystem or pathway that their identifiers have in BiGG, VMH, KEGG or MetaCyc, so a group may be only a fragment of its pathway.

methylglyoxal degradation VI
1. (R)-Propane-1,2-diol:NAD+ oxidoreductase (rxn02209_c0), EC 1.1.1.77
   NAD + (R)-1,2-Propanediol <-> NADH + H+ + D-Lactaldehyde  (cytosol)
   Genes: AHPNMI_02635

S-adenosyl-L-methionine cycle I
1. S-ribosylhomocysteine lyase (rxn05958_c0), EC 4.4.1.21
   S-Ribosylhomocysteine -> Homocysteine + 4-5-dihydroxy-2-3-pentanedione  (cytosol)
   Genes: AHPNMI_10325

(aminomethyl)phosphonate degradation
1. diphosphate phosphohydrolase (rxn00001_c0), EC 3.6.1.1
   H2O + PPi -> 2 Phosphate + H+  (cytosol)
   Genes: AHPNMI_10870

D-arabinose degradation II
1. D-arabinose aldose-ketose-isomerase (rxn01152_c0), EC 5.3.1.3
   D-Arabinose <-> D-Ribulose  (cytosol)
   Genes: AHPNMI_03900

Taurine and hypotaurine metabolism
1. ATP:acetate phosphotransferase (rxn00225_c0), EC 2.7.2.1, 2.7.2.15
   ATP + Acetate <-> ADP + Acetylphosphate  (cytosol)
   Genes: AHPNMI_08515
2. acetyl-CoA:phosphate acetyltransferase (rxn00173_c0), EC 2.3.1.8
   Phosphate + Acetyl-CoA <-> CoA + Acetylphosphate  (cytosol)
   Genes: AHPNMI_08510

2-deoxy-D-glucose 6-phosphate degradation
1. 2-deoxy-D-gluconate 3-dehydrogenase (rxn02842_c0), EC 1.1.1.125
   NAD + 2-Deoxy-D-gluconate <-> NADH + H+ + 3-Dehydro-2-deoxy-D-gluconate  (cytosol)
   Genes: AHPNMI_16050

L-lysine biosynthesis I
1. L-Aspartate-4-semialdehyde hydro-lyase (adding pyruvate and cyclizing) (rxn01644_c0), EC 4.2.1.52
   Pyruvate + L-Aspartate4-semialdehyde -> 2 H2O + H+ + Dihydrodipicolinate  (cytosol)
   Genes: AHPNMI_12655

Carbon fixation in photosynthetic organisms
1. Sedoheptulose 1,7-bisphosphate D-glyceraldehyde-3-phosphate-lyase (rxn01334_c0), EC 4.1.2.-, 4.1.2.13
   Sedoheptulose 1,7-bisphosphate <-> Glycerone-phosphate + D-Erythrose4-phosphate  (cytosol)
   Genes: AHPNMI_03855 or AHPNMI_15725 or AHPNMI_15760 or AHPNMI_03580 or AHPNMI_03585
2. D-Fructose 6-phosphate:D-glyceraldehyde-3-phosphate glycolaldehyde transferase (rxn00785_c0), EC 2.2.1.1
   D-fructose-6-phosphate + Glyceraldehyde3-phosphate <-> D-Xylulose5-phosphate + D-Erythrose4-phosphate  (cytosol)
   Genes: AHPNMI_00610 or AHPNMI_00615 or AHPNMI_02440 or AHPNMI_16520 or AHPNMI_16525 or AHPNMI_00615 or AHPNMI_16520 or AHPNMI_16700 or AHPNMI_00610 or AHPNMI_16525 or AHPNMI_16695

Lipoic acid metabolism
1. ATP:lipoate adenylyltransferase (rxn07584_c0), EC 2.7.7.63
   ATP + Lipoate -> PPi + Lipoyl-AMP  (cytosol)
   Genes: AHPNMI_10805
2. ATP:lipoate adenylyltransferase (rxn15699_c0), EC 2.7.7.63
   ATP + (R)-Lipoic acid -> PPi + Lipoyl-AMP  (cytosol)
   Genes: AHPNMI_10805

Sulfur metabolism
1. thiosulfate:cyanide sulfurtranserase (rxn01416_c0), EC 2.8.1.1
   HCN + H2S2O3 <-> H+ + Sulfite + Thiocyanate  (cytosol)
   Genes: AHPNMI_03545
2. adenosine 3',5'-bisphosphate,sulfite:oxidized-thioredoxin oxidoreductase (3'-phosphoadenosine-5'-phosphosulfate -forming) (rxn05239_c0), EC 1.8.4.8
   3-phosphoadenylylsulfate + trdrd -> Adenosine 3-5-bisphosphate + H+ + Sulfite + trdox  (cytosol)
   Genes: AHPNMI_07890 or AHPNMI_14245 or AHPNMI_17440

Biotin metabolism
1. Biotin:CoA ligase (AMP-forming) (rxn00792_c0), EC 6.2.1.11, 6.3.4.10, 6.3.4.11
   ATP + BIOT -> PPi + Biotinyl-5-AMP  (cytosol)
   Genes: AHPNMI_16945
2. Biotinyl-5'-AMP:apo-[carboxylase] ligase (AMP-forming) (rxn06864_c0), EC 6.3.4.10, 6.3.4.11, 6.3.4.15
   Biotinyl-5-AMP + Apo-[carboxylase] <-> AMP + H+ + Holo-[carboxylase]  (cytosol)
   Genes: AHPNMI_16945

L-idonate degradation
1. D-Gluconate:NADP+ 5-oxidoreductase (rxn01278_c0), EC 1.1.1.69
   NADP + GLCN <-> NADPH + H+ + 5-Dehydrogluconate  (cytosol)
   Genes: AHPNMI_16050

superoxide radicals degradation
1. Superoxide:superoxide oxidoreductase (rxn00206_c0), EC 1.15.1.1
   O2 + H2O2 -> 2 H+ + 2 O2-  (cytosol)
   Genes: AHPNMI_13105

superpathway of chorismate metabolism
1. GTP 7,8-8,9-dihydrolase (rxn00299_c0), EC 3.5.4.16
   H2O + GTP -> Formate + H+ + 7,8-Dihydroneopterin 3'-triphosphate  (cytosol)
   Genes: AHPNMI_10990

choline-O-sulfate degradation
1. Choline sulfate sulfohydrolase (rxn00756_c0), EC 3.1.6.6
   H2O + Choline sulfate -> Sulfate + H+ + Choline  (cytosol)
   Genes: AHPNMI_14420

Glutathione metabolism
1. (5-L-Glutamyl)-L-amino-acid 5-glutamyltransferase (cyclizing) (rxn01981_c0), EC 2.3.2.4
   gamma-Glutamylcysteine -> L-Cysteine + 5-Oxoproline  (cytosol)
   Genes: AHPNMI_06845
2. L-cysteinylglycine dipeptidase (rxn00650_c0), EC 3.4.11.1, 3.4.11.2, 3.4.11.23
   H2O + Cys-Gly <-> Glycine + L-Cysteine  (cytosol)
   Genes: AHPNMI_13285 or AHPNMI_13415 or AHPNMI_13725 or AHPNMI_09365

Nitrogen metabolism
1. ammonia:NAD+ oxidoreductase (rxn00109_c0), EC 1.7.1.10, 1.7.99.1
   H2O + NAD + NH3 <-> NADH + 2 H+ + Hydroxylamine  (cytosol)
   Genes: AHPNMI_00795
2. carbamate hydro-lyase (rxn05064_c0), EC 3.5.1.110, 4.2.1.104
   2 H+ + Carbamate -> CO2 + NH3  (cytosol)

Ubiquinone and other terpenoid-quinone biosynthesis
1. L-Tyrosine:2-oxoglutarate aminotransferase (rxn00527_c0), EC 2.6.1.1, 2.6.1.5, 2.6.1.57
   2-Oxoglutarate + L-Tyrosine <-> L-Glutamate + p-hydroxyphenylpyruvate  (cytosol)
   Genes: AHPNMI_05725 or AHPNMI_09805 or AHPNMI_10585 or AHPNMI_17065 or AHPNMI_05725 or AHPNMI_05730

rubber biosynthesis
1. Farnesyl diphosphate:Isopentenyl diphosphate farnesyl cistransferase (rxn03843_c0), EC 2.5.1.-
   Isopentenyldiphosphate + Farnesyldiphosphate -> PPi + H+ + trans,trans,cis-Geranylgeranyl diphosphate  (cytosol)
   Genes: AHPNMI_07710

Butanoate metabolism
1. rxn02527 (rxn02527_c0), EC 1.1.1.-
   NADH + H+ + Butanal -> NAD + n-Butanol  (cytosol)
   Genes: AHPNMI_05225 or AHPNMI_05850
2. Acetoacetate:CoA ligase (AMP-forming) (rxn00988_c0), EC 6.2.1.16
   ATP + CoA + Acetoacetate -> PPi + AMP + H+ + Acetoacetyl-CoA  (cytosol)
   Genes: AHPNMI_01180 or AHPNMI_10335 or AHPNMI_12310

glycerol degradation V
1. Phosphoenolpyruvate:glycerone phosphotransferase (rxn00745_c0), EC 2.7.1.121
   Phosphoenolpyruvate + Glycerone <-> Pyruvate + Glycerone-phosphate  (cytosol)
   Genes: AHPNMI_06230 or AHPNMI_12320 or AHPNMI_15810

heterolactic fermentation
1. rxn11040 (rxn11040_c0), EC 1.1.1.343, 1.1.1.44
   NAD + 6-Phospho-D-gluconate -> NADH + CO2 + D-Ribulose5-phosphate  (cytosol)
   Genes: AHPNMI_16045

D-Alanine metabolism
1. alanine racemase (rxn00283_c0), EC 5.1.1.1
   L-Alanine <-> D-Alanine  (cytosol)
   Genes: AHPNMI_08625
2. D-AlanineD-Alanine ligase (ADP-forming) (rxn00851_c0), EC 6.3.2.4
   ATP + 2 D-Alanine -> ADP + Phosphate + H+ + Ala-Ala  (cytosol)
   Genes: AHPNMI_01150

vancomycin resistance I
1. D-Ala-D-Ala dipeptidase (rxn07466_c0), EC 3.4.13.22, 3.4.17.14
   H2O + Ala-Ala <-> 2 D-Alanine  (cytosol)
   Genes: AHPNMI_16620

ophiobolin F biosynthesis
1. geranylgeranyl-diphosphate:isopentenyl-diphosphate transtransferase (rxn05287_c0), EC 2.5.1.81
   Isopentenyldiphosphate + Geranylgeranyl diphosphate -> PPi + H+ + pendp  (cytosol)
   Genes: AHPNMI_09930 or AHPNMI_09935

phenylmercury acetate degradation
1. Hg:NADP+ oxidoreductase (rxn02021_c0), EC 1.16.1.1
   NADP + Hg <-> NADPH + H+ + Hg2+  (cytosol)
   Genes: AHPNMI_04695

aerobic respiration I (cytochrome c)
1. fumarate reductase complex (i.e. FRD, involved in anaerobic respiration, repressed in aerobic respiration) (rxn09272_c0), EC 1.3.5.1, 1.3.99.1
   Succinate + Ubiquinone-8 -> Fumarate + Ubiquinol-8  (cytosol)
   Genes: AHPNMI_11210

Selenocompound metabolism
1. ATP:selenide, water phosphotransferase (rxn02569_c0), EC 2.7.9.3
   H2O + ATP + Selenide -> Phosphate + AMP + 2 H+ + Selenophosphate  (cytosol)
   Genes: AHPNMI_15260

Benzoate degradation
1. 4-Carboxymuconolactone carboxy-lyase (rxn02483_c0), EC 4.1.1.44
   H+ + 4-Carboxymuconolactone -> CO2 + 3-oxoadipate-enol-lactone  (cytosol)
   Genes: AHPNMI_03505 or AHPNMI_05205

long-chain fatty acid activation
1. acyl-coenzyme A ligase (rxn09449_c0), EC 6.2.1.3
   ATP + CoA + ocdca -> PPi + AMP + H+ + strcoa  (cytosol)
   Genes: AHPNMI_01180 or AHPNMI_10335 or AHPNMI_12310
2. acyl-coenzyme A ligase (rxn05736_c0), EC 6.2.1.3
   ATP + CoA + Myristic acid -> PPi + AMP + H+ + Myristoyl-CoA  (cytosol)
   Genes: AHPNMI_01180 or AHPNMI_10335 or AHPNMI_12310

Carbon fixation pathways in prokaryotes
1. Succinate:(acceptor) oxidoreductase (rxn00288_c0), EC 1.3.99.1
   FAD + Succinate + H+ -> Fumarate + FADH2  (cytosol)
   Genes: AHPNMI_11210

Aminobenzoate degradation
1. 4-Nitrophenyl phosphate phosphohydrolase (rxn02166_c0), EC 3.1.3.1, 3.1.3.2, 3.1.3.41
   H2O + 4-Nitrophenyl phosphate -> Phosphate + PNP  (cytosol)
   Genes: AHPNMI_10650

superpathway of histidine, purine, and pyrimidine biosynthesis
1. (S)-dihydroorotate:quinone oxidoreductase (rxn08335_c0), EC 1.3.3.1, 1.3.5.2
   S-Dihydroorotate + Ubiquinone-8 -> Orotate + Ubiquinol-8  (cytosol)
   Genes: AHPNMI_05105

Lipopolysaccharide biosynthesis
1. (R)-3-Hydroxytetradecanoly-[acyl-carrier-protein]:UDP-N-acetyl-glucosamine 3-O-(3-hydroxytetradecanoyl)transferase (rxn06729_c0), EC 2.3.1.129
   UDP-N-acetylglucosamine + H+ + HMA -> UDP-3-O-(beta-hydroxymyristoyl)-N-acetylglucosamine + ACP  (cytosol)
   Genes: AHPNMI_08535 or AHPNMI_10330 or AHPNMI_12295 or AHPNMI_15545

9-decynoate biosynthesis
1. acyl-[acyl-carrier-protein] synthetase  (n-C10:0) (rxn08021_c0), EC 6.2.1.20
   ATP + Decanoate + ACP -> PPi + AMP + H+ + Decanoyl-ACP  (cytosol)
   Genes: AHPNMI_08535 or AHPNMI_10330 or AHPNMI_12295 or AHPNMI_15545

sedoheptulose bisphosphate bypass
1. ATP:Sedoheptulose 7-phosphate 1-phosphotransferase (rxn01343_c0), EC 2.7.1.11
   ATP + Sedoheptulose7-phosphate -> ADP + H+ + Sedoheptulose 1,7-bisphosphate  (cytosol)
   Genes: AHPNMI_00575 or AHPNMI_01275 or AHPNMI_14285 or AHPNMI_14320

lactate biosynthesis (archaea)
1. RXN-8075 (rxn24594_c0)
   Glyceraldehyde3-phosphate -> Phosphate + enolaldehyde  (cytosol)
   Genes: AHPNMI_02710 or AHPNMI_09750

thiazole biosynthesis II (aerobic bacteria)
1. thiazole synthase (rxn27289_c0), EC 2.8.1.10
   1-deoxy-D-xylulose5-phosphate + Iminoglycine + C-terminal Gly-NH-CH(2)-C(O)SH residue -> 2 H2O + H+ + (2R,5Z)-4-methyl-5-[2-(phosphonatooxy)ethylidene]-2,5-dihydro-1,3-thiazole-2-carboxylate + C-terminal Gly-Gly residue  (cytosol)
   Genes: AHPNMI_07495
2. ATP:[ThiS] adenylyltransferase (rxn25839_c0), EC 2.7.7.73, 2.7.7.M15
   ATP + C-terminal Gly-Gly residue -> PPi + Adenylated-ThiS-Proteins  (cytosol)
   Genes: AHPNMI_07490

pyruvate fermentation to acetate and lactate I
1. pyruvate:NAD+ 2-oxidoreductase (CoA-acetylating) (rxn00154_c0), EC 1.2.1.-, 1.2.1.M10, 1.2.4.1
   NAD + CoA + Pyruvate -> NADH + CO2 + Acetyl-CoA  (cytosol)
   Genes: AHPNMI_10470

methanogenesis from methylamine
1. [methyl-Co(III) methylamine-specific corrinoid protein]:coenzyme M methyltransferase (rxn24609_c0), EC 2.1.1.247
   CoM + Methylated-MtmC-Proteins <-> H+ + Methyl CoM + MtmC-Proteins  (cytosol)
   Genes: AHPNMI_14865

methanogenesis from trimethylamine
1. RXN-8103 (rxn24613_c0), EC 2.1.1.247
   CoM + Methylated-MttC-Proteins <-> H+ + Methyl CoM + MttC-Proteins  (cytosol)
   Genes: AHPNMI_14865

methanogenesis from dimethylamine
1. RXN-8101 (rxn24611_c0), EC 2.1.1.247
   CoM + Methylated-MtbC-Proteins <-> H+ + Methyl CoM + MtbC-Proteins  (cytosol)
   Genes: AHPNMI_14865

superpathway of branched chain amino acid biosynthesis
1. (R)-2,3-Dihydroxy-3-methylbutanoate:NADP+ oxidoreductase (isomerizing) (rxn15466_c0), EC 1.1.1.86
   NADP + (2R)-2,3-dihydroxy-3-methylbutanoate <-> NADPH + H+ + (2S)-2-hydroxy-2-methyl-3-oxobutanoate  (cytosol)
   Genes: AHPNMI_09670 or AHPNMI_09670

bis(tungstenpterin) cofactor biosynthesis
1. tungstate transport via ABC system (periplasm) (rxn09333_c0), EC 7.3.2.g
   H2O [cytosol] + ATP [cytosol] + tungstate [extracellular] -> ADP [cytosol] + Phosphate [cytosol] + H+ [cytosol] + tungstate [cytosol]
   Genes: AHPNMI_03695 and AHPNMI_03690

ATP biosynthesis
1. F(1)-ATPase (rxn08173_c0), EC 3.6.3.14, 7.1.2.2
   ADP [cytosol] + Phosphate [cytosol] + 4 H+ [extracellular] <-> H2O [cytosol] + ATP [cytosol] + 3 H+ [cytosol]
   Genes: AHPNMI_17035 or AHPNMI_17425 or AHPNMI_17045 or AHPNMI_17415 or AHPNMI_17050 or AHPNMI_17420 or AHPNMI_17040 or AHPNMI_17405 or AHPNMI_17025 or AHPNMI_17400 or AHPNMI_17030 or AHPNMI_17410 or AHPNMI_17020 or AHPNMI_17395 or AHPNMI_17430 or AHPNMI_17015 or AHPNMI_17390

thiamine diphosphate biosynthesis I (E. coli)
1. thiamin phosphate synthase (rxn23043_c0), EC 2.5.1.3
   2 H+ + 4-Amino-2-methyl-5-diphosphomethylpyrimidine + (2R,5Z)-4-methyl-5-[2-(phosphonatooxy)ethylidene]-2,5-dihydro-1,3-thiazole-2-carboxylate -> CO2 + PPi + Thiamine phosphate  (cytosol)
   Genes: AHPNMI_04745

thiazole biosynthesis I (facultative anaerobic bacteria)
1. [c0] (rxn42709_c0), EC 4.1.99.19
   NADPH + S-Adenosyl-L-methionine + L-Tyrosine -> NADP + L-Methionine + p-Cresol + 5'-Deoxyadenosine + Iminoglycine  (cytosol)
   Genes: AHPNMI_07500
2. [c0] (rxn43837_c0)
   C15812 + Adenylated-ThiS-Proteins + 2 Reducedferredoxin -> AMP + Sulfur-Carrier-Proteins-ThiI + C-terminal Gly-NH-CH(2)-C(O)SH residue + 2 Oxidizedferredoxin  (cytosol)
   Genes: AHPNMI_11850

methylerythritol phosphate pathway I
1. [c0] (rxn43581_c0), EC 1.17.7.3
   H2O + 1-Hydroxy-2-methyl-2-butenyl 4-diphosphate + Oxidized-flavodoxins <-> 2 H+ + 2-C-methyl-D-erythritol2-4-cyclodiphosphate + Reduced-flavodoxins  (cytosol)
   Genes: AHPNMI_05770

Entner-Doudoroff pathway III (semi-phosphorylative)
1. RXN-3443 (rxn23850_c0), EC 1.2.1.3
   H2O + NAD + Glyceraldehyde3-phosphate -> NADH + 2 H+ + 3-Phosphoglycerate  (cytosol)
   Genes: AHPNMI_05435

thioredoxin pathway
1. NADPH-thioredoxin reductase (rxn27318_c0), EC 1.8.1.9
   NADP + Red-Thioredoxin <-> NADPH + H+ + Ox-Thioredoxin  (cytosol)
   Genes: AHPNMI_07885 or AHPNMI_13395 or AHPNMI_13730

glycogen degradation I
1. maltodextrin phosphorylase (rxn26127_c0), EC 2.4.1.1
   Phosphate + Maltotetraose <-> Glucose-1-phosphate + Amylotriose  (cytosol)
   Genes: AHPNMI_08095 or AHPNMI_17765

thiazole component of thiamine diphosphate biosynthesis I
1. cysteine:[ThiI sulfur-carrier protein]-L-cysteine sulfurtransferase desulfurase (rxn45692_c0)
   L-Cysteine + Sulfur-Carrier-Proteins-ThiI -> L-Alanine + C15812  (cytosol)
   Genes: AHPNMI_01485 or AHPNMI_09780 or AHPNMI_15240

tetrahydromethanopterin biosynthesis
1. [c0] (rxn46469_c0), EC 4.3.2.-
   4-(beta-D-ribofuranosyl)-N-succinylaminobenzene 5'-phosphate <-> Fumarate + (1S)-1-(4-aminophenyl)-1,4-anhydro-5-O-phosphonato-D-ribitol  (cytosol)
   Genes: AHPNMI_07860

Tryptophan metabolism
1. rxn02989 (rxn02989_c0)
   2-Amino-3-carboxymuconate semialdehyde -> H2O + Quinolinate  (cytosol)

aminopropanol phosphate biosynthesis II
1. L-2-amino-3-oxobutanoate decarboxylation (spontaneous) (rxn02666_c0)
   H+ + L-2-Amino-acetoacetate -> CO2 + Aminoacetone  (cytosol)

L-lysine degradation VII
1. RXN-8243 (rxn24718_c0)
   H2O2 + 2-Oxo-6-aminocaproate -> H2O + CO2 + 5-Aminopentanoate  (cytosol)

coenzyme M biosynthesis I
1. sulfomethyl thiazolidine synthase (rxn10603_c0)
   Sulfoacetaldehyde + L-Cysteine -> 2-(sulfomethyl)thiazolidine-4-carboxylic acid + H2O  (cytosol)
2. coenzyme M synthase (rxn10479_c0)
   sulfoethylcysteine + H2O -> NH3 + Pyruvate + CoM  (cytosol)

Inositol phosphate metabolism
1. 1D-myo-Inositol 1-phosphate phosphohydrolase (rxn00881_c0), EC 3.1.3.25
   Inositol 1-phosphate + H2O -> Phosphate + L-Inositol  (cytosol)

Tyrosine metabolism
1. L-tyrosine carboxy-lyase (tyramine-forming) (rxn00529_c0), EC 4.1.1.25, 4.1.1.28
   H+ + L-Tyrosine -> Tyramine + CO2  (cytosol)

1D-myo-inositol hexakisphosphate biosynthesis III (Spirodela polyrrhiza)
1. ATP:1D-myo-inositol 3-phosphotransferase (rxn05038_c0), EC 2.7.1.64
   ATP + L-Inositol -> Inositol 3-phosphate + ADP + H+  (cytosol)

archaetidylinositol biosynthesis
1. rxn44994_c0, EC 2.7.8.39
   Inositol 3-phosphate + 5'-O-[({[(2S)-2,3-bis{[(3R,7R,11R)-3,7,11,15-tetramethylhexadecyl]oxy}propoxy]phosphinato}oxy)phosphinato]cytidine -> CMP + H+ + (2S)-2,3-bis{[(3R,7R,11R)-3,7,11,15-tetramethylhexadecyl]oxy}propyl (1S,2R,3S,4S,5R,6R)-2,3,4,6-tetrahydroxy-5-(phosphonatooxy)cyclohexyl phosphate  (cytosol)
2. rxn47256_c0
   H2O + (2S)-2,3-bis{[(3R,7R,11R)-3,7,11,15-tetramethylhexadecyl]oxy}propyl (1S,2R,3S,4S,5R,6R)-2,3,4,6-tetrahydroxy-5-(phosphonatooxy)cyclohexyl phosphate -> Phosphate + 2,3-O-diphytanyl-sn-glycero-1-phospho-myo-inositol  (cytosol)